Biosynthesis of ansamycins in Staphylococcus lugdunensis (strain HKU09-01)
Subsystem of Path2Models BMID000000141211, a genome-scale metabolic model of Staphylococcus lugdunensis (strain HKU09-01). It holds 1 reaction and 1 gene.
The model assigns no subsystems; reactions are grouped by the KEGG pathway of their KEGG reaction, so a group may be only a fragment of its pathway. Arrows are two-way because the pipeline did not curate directions.

1. sedoheptulose-7-phosphate:D-glyceraldehyde-3-phosphate glycolaldehydetransferase, EC 2.2.1.-, 2.2.1.1
   sedoheptulose 7-phosphate(2-) + 1-deoxy-1-imino-D-erythrose 4-phosphate <=> 3-amino-3-deoxy-D-fructose 6-phosphate + D-ribose 5-phosphate  (intracellular)
   Genes: SLGD_01556